One subsystem of 93061.132 (emmamglass/PATHGENN), a genome-scale metabolic model of Staphylococcus aureus subsp. aureus NCTC 8325: 17 reactions and 15 genes.
The model file names no subsystems; reactions are grouped by the subsystem or pathway that their identifiers have in BiGG, VMH, KEGG or MetaCyc, so a group may be only a fragment of its pathway.
Identifiers like sam:MW0521 are KEGG genes, often of other species, which seem to stand in for this genome's matching genes.

1. Gtp 8,9-Hydrolase, EC 3.5.4.16
   H2O + GTP -> Formamidopyrimidine nucleoside triphosphate + H+  (cytosol)
   Genes: sam:MW0521 or gsa:FOC50_08435

2. Formamidopyrimidine Nucleoside Triphosphate Amidohydrolase, EC 3.5.4.16
   H2O + Formamidopyrimidine nucleoside triphosphate <-> 2,5-Diaminopyrimidine nucleoside triphosphate + Formate + H+  (cytosol)
   Genes: sam:MW0521 or gsa:FOC50_08435

3. 2,5-Diaminopyrimidine Nucleoside Triphosphate Mutase, EC 3.5.4.16
   2,5-Diaminopyrimidine nucleoside triphosphate <-> 2,5-Diamino-6-(5'-triphosphoryl-3',4'-trihydroxy-2'-oxopentyl)- amino-4-oxopyrimidine  (cytosol)
   Genes: sam:MW0521 or gsa:FOC50_08435

4. 2-Amino-4-Hydroxy-6-(Erythro-1,2,3-Trihydroxypropyl) Dihydropteridine Triphosphate Hydrolase, EC 3.5.4.16
   2,5-Diamino-6-(5'-triphosphoryl-3',4'-trihydroxy-2'-oxopentyl)- amino-4-oxopyrimidine -> 7,8-Dihydroneopterin 3'-triphosphate + H2O  (cytosol)
   Genes: sam:MW0521 or gsa:FOC50_08435

5. 2-Amino-4-Hydroxy-6-(Erythro-1,2,3-Trihydroxypropyl) Dihydropteridine Triphosphate Phosphohydrolase (Alkaline Optimum), EC 3.1.3.1
   3 H2O + 7,8-Dihydroneopterin 3'-triphosphate -> Dihydroneopterin + 3 Phosphate + 2 H+  (cytosol)
   Genes: sac:SACOL2648 or llm:llmg_1854

6. Dihydroneopterin Aldolase, EC 4.1.2.25
   Dihydroneopterin <-> Glycolaldehyde + 6-hydroxymethyl dihydropterin  (cytosol)
   Genes: sau:SA0473

7. 2-amino-4-hydroxy-6-hydroxymethyldihydropteridine diphosphokinase, EC 2.7.6.3
   ATP + 6-hydroxymethyl dihydropterin <-> 2-Amino-4-hydroxy-6-hydroxymethyl-7-8-dihydropteridinediphosphate + AMP + 2 H+  (cytosol)
   Genes: sam:MW0471

8. (2-amino-4-hydroxy-7,8-dihydropteridin-6-yl)methyl-diphosphate:4-aminobenzoate 2-amino-4-hydroxydihydropteridine-6-methenyltransferase, EC 2.5.1.15
   ABEE + 2-Amino-4-hydroxy-6-hydroxymethyl-7-8-dihydropteridinediphosphate -> PPi + Dihydropteroate  (cytosol)
   Genes: sam:MW0469

9. 7,8-dihydrofolate synthetase, EC 6.3.2.12, 6.3.2.17
   Dihydropteroate + ATP + L-Glutamate -> Dihydrofolate + ADP + Phosphate + H+  (cytosol)
   Genes: sau:SA1487

10. 2-Amino-4-hydroxy-6-hydroxymethyl-7,8-dihydropteridine:4-, EC 2.5.1.15
   ABEE + 6-hydroxymethyl dihydropterin <-> H2O + Dihydropteroate  (cytosol)
   Genes: sam:MW0469

11. Dihydroneopterin triphosphate pyrophosphatase, EC 3.6.1.-, 3.6.1.67
   H2O + 7,8-Dihydroneopterin 3'-triphosphate -> Dihydroneopterin phosphate + PPi + H+  (cytosol)
   Genes: hpaz:K756_02040

12. 2-Amino-4-Hydroxy-6-(Erythro-1,2,3-Trihydroxypropyl) Dihydropteridine Triphosphate Lyase, EC 4.2.3.12
   7,8-Dihydroneopterin 3'-triphosphate <-> Triphosphate + 6-Pyruvoyltetrahydropterin  (cytosol)
   Genes: sau:SA0666

13. 7,8-Dihydroneopterin 3'-Triphosphate Acetaldehyde-Lyase (6-Carboxy-5,6,7,8-Tetrahydropterin And Triphosphate-Forming), EC 4.1.2.50
   H2O + 7,8-Dihydroneopterin 3'-triphosphate <-> 2-amino-4-oxo-3,4,5,6,7,8-hexahydropteridine-6-carboxylate + H+ + Acetaldehyde + Triphosphate  (cytosol)
   Genes: sau:SA0666

14. Molybdenum Cofactor Biosynthesis Protein 1, EC 4.1.99.18
   H2O + GTP -> 8-amino-2,12,12-trihydroxy-4,4a,5a,6,9,10,11,11a,12,12a-decahydro-[1,3,2]dioxaphosphinino[4',5':5,6]pyrano[3,2-g]pteridine 2-oxide + PPi + H+  (cytosol)
   Genes: sau:SA2063

15. Aminodeoxychorismate Synthase, EC 2.6.1.85
   L-Glutamine + Chorismate <-> ADC + L-Glutamate  (cytosol)
   Genes: sau:SA0668 or saa:SAUSA300_0699

16. Aminodeoxychorismate Lyase, EC 4.1.3.38
   ADC -> Pyruvate + H+ + ABEE  (cytosol)
   Genes: sau:SA0670

17. 7-carboxy-7-carbaguanine:ammonia ligase (ADP-forming), EC 6.3.4.20
   2-amino-4-oxo-4,7-dihydro-3H-pyrrolo[2,3-d]pyrimidine-5-carboxylate + ATP + NH3 -> 7-Cyano-7-deazaguanine + H2O + ADP + Phosphate + H+  (cytosol)
   Genes: sau:SA0667

Genes: sam:MW0521, gsa:FOC50_08435, sau:SA2063, sau:SA1487, sac:SACOL2648, llm:llmg_1854, sau:SA0473, sau:SA0668, saa:SAUSA300_0699, sam:MW0471, hpaz:K756_02040, sam:MW0469, sau:SA0670, sau:SA0667, sau:SA0666

Subsystem: Folate biosynthesis